iPN730_A (itsamit/Lachancea-kluyveri): Cysteine and methionine metabolism
Organism: an organism or community that the file does not name
10 reactions and 9 genes.
The model file names no subsystems; reactions are grouped by the subsystem or pathway that their identifiers have in BiGG, VMH, KEGG or MetaCyc, so a group may be only a fragment of its pathway.

1. adenosylhomocysteinase, EC 3.3.1.1
   S Adenosyl homocysteine + H2O → Adenosine + Homocysteine  (cytosol)
   Genes: G_PCCGCIGL_04546

2. methionine synthase, EC 2.1.1.13
   Homocysteine + 5_Methyltetrahydrofolate → L_Methionine + Tetrahydrofolate + H plus  (cytosol)
   Genes: G_PCCGCIGL_05170

3. adenosylmethionine decarboxylase, EC 4.1.1.50
   S Adenosyl L methionine + H plus → S_Adenosylmethioninamine + CO2  (cytosol)
   Genes: G_PCCGCIGL_01121

4. spermine synthase, EC 2.5.1.16, 2.5.1.22
   Spermidine + S_Adenosylmethioninamine → 5_Methylthioadenosine + Spermine + H plus  (cytosol)
   Genes: G_PCCGCIGL_07601

5. methionine adenosyltransferase, EC 2.5.1.6
   L_Methionine + ATP + H2O → Phosphate + S Adenosyl L methionine + PPi  (cytosol)
   Genes: G_PCCGCIGL_01690 or G_PCCGCIGL_01690

6. 5 methyltetrahydropteroyltriglutamate homocysteine S methyltransferase, EC 2.1.1.14
   Homocysteine + 5 Methyltetrahydropteroyltri L glutamate → L_Methionine + Tetrahydropteroyltri L glutamate  (cytosol)
   Genes: G_PCCGCIGL_05170

7. homoserine O trans acetylase, EC 2.3.1.31
   L_Homoserine + Acetyl_CoA ⇌ O Acetyl L homoserine + CoA  (cytosol)
   Genes: G_PCCGCIGL_01721

8. metb1, EC 2.5.1.48
   O Acetyl L homoserine + L_Cysteine → Acetate + Cystathionine + H plus  (cytosol)
   Genes: G_PCCGCIGL_06599

9. O acetylhomoserine thiol lyase, EC 2.5.1.49, 4.2.99.10
   O Acetyl L homoserine + H2S → Acetate + Homocysteine + H plus  (cytosol)
   Genes: G_PCCGCIGL_08118

10. cysteine synthase, EC 2.5.1.47, 2.5.1.65
   O Acetyl L serine + H2S → Acetate + L_Cysteine + H plus  (cytosol)
   Genes: G_PCCGCIGL_08076